Glycerophospholipid metabolism in an organism that the file does not name (part 1 of 2)
Subsystem of ecMouseGEM_batch (ecModels, model), a genome-scale metabolic model of an organism that the file does not name. It holds 396 reactions and 108 genes.

reaction | equation | compartment | EC | gene rule | PMID
MA-R07601 | 1-alkyl-2-acylglycerophosphoethanolamine + H+ + NADPH + O2 => 2 H2O + NADP+ + O-1-alk-1-enyl-2-acyl-sn-glycero-3-phosphoethanolamine | cytosol | 1.14.99.19 | - | -
MA-R08522 | 1-radyl-2-acyl-sn-glycero-3-phosphocholine + H2O => 1-alkyl-2-lysoglycerol-3-phosphocholine + H+ + fatty acid pool | cytosol | - | - | -
RE3378C | 1-alkyl-2-lysoglycerol-3-phosphocholine + H2O => choline + H+ + 1-Alkyl-Sn-Glycerol 3-Phosphate | cytosol | 1.14.14.1 | - | -
RE3039C | acetyl-CoA + 1-Alkyl-Sn-Glycerol 3-Phosphate => CoA + 1-Alkyl-2-Acetyl-Sn-Glycerol 3-Phosphate | cytosol | - | - | -
Alkylacetylglycerophosphatase | H2O + 1-Alkyl-2-Acetyl-Sn-Glycerol 3-Phosphate => 1-alkyl-2-acetyl-sn-glycerol + Pi | cytosol | 3.1.3.59 | - | -
Alkylacetylglycerophosphatase (reversible) | 1-alkyl-2-acetyl-sn-glycerol + Pi => H2O + 1-Alkyl-2-Acetyl-Sn-Glycerol 3-Phosphate | cytosol | 3.1.3.59 | - | -
RE3039C (reversible) | CoA + 1-Alkyl-2-Acetyl-Sn-Glycerol 3-Phosphate => acetyl-CoA + 1-Alkyl-Sn-Glycerol 3-Phosphate | cytosol | - | - | -
(No1) | acetyl-CoA + choline + 2.8461e-06 prot_Q03059 => acetylcholine + CoA | cytosol | - | Chat | -
(arm) | acetylcholine + H2O => pmet_MA-R00641 | cytosol | - | Ache or Bche | -
(No1) | pmet_MA-R00641 + 1.1906e-07 prot_P21836 => acetate + choline + H+ | cytosol | - | Ache | -
(arm) | ATP + choline => pmet_MA-R00636 | cytosol | - | Chka or Chkb | -
(No1) | pmet_MA-R00636 + 3.6155e-06 prot_O54804 => ADP + H+ + phosphocholine | cytosol | - | Chka | -
(arm) | CTP + H+ + phosphocholine => pmet_MA-R00638 | cytosol | - | Pcyt1a or Pcyt1b | -
(No1) | pmet_MA-R00638 + 8.3417e-06 prot_P49586 => CDP-choline + PPi | cytosol | - | Pcyt1a | -
(arm) | 1,2-diacylglycerol-bile-PC pool + CDP-choline => pmet_MA-R00468 | cytosol | - | Cept1 or Chpt1 | -
(No1) | 0.00017921 prot_Q8BGS7 + pmet_MA-R00468 => bile-PC pool + CMP + H+ | cytosol | - | Cept1 | -
(No2) | pmet_MA-R00468 + 0.00017921 prot_Q8C025 => bile-PC pool + CMP + H+ | cytosol | - | Chpt1 | -
(arm) | 1,2-diacylglycerol-LD-PC pool + CDP-choline => pmet_MA-R00625 | cytosol | - | Cept1 or Chpt1 | -
(No1) | 0.00017921 prot_Q8BGS7 + pmet_MA-R00625 => CMP + H+ + PC-LD pool | cytosol | - | Cept1 | -
(No1) | PC-LD pool + serine + 0.00017921 prot_Q99LH2 => choline + PS-LD pool | cytosol | - | Ptdss1 | -
(No1) | H+ + PS-LD pool + 2.7778e-05 prot_Q8BSF4 => CO2 + PE-LD pool | cytosol | - | Pisd | -
(No1) | PE-LD pool + serine + 0.00017921 prot_Q9Z1X2 => ethanolamine + PS-LD pool | cytosol | - | Ptdss2 | -
MA-R00647 | ethanolamine => acetaldehyde + H+ + NH3 | cytosol | 4.3.1.7 | - | -
(arm) | ATP + ethanolamine => pmet_MA-R00648 | cytosol | - | Chka or Chkb or Etnk1 or Etnk2 | -
(No1) | 5.1071e-06 prot_O54804 + pmet_MA-R00648 => ADP + ethanolamine-phosphate + H+ | cytosol | - | Chka | -
(No1) | ethanolamine-phosphate + H2O + 0.00012237 prot_Q8R2H9 => ethanolamine + Pi | cytosol | - | Phospho1 | -
(No1) | CTP + ethanolamine-phosphate + H+ + 0.0011111 prot_Q922E4 => CDP-ethanolamine + PPi | cytosol | - | Pcyt2 | -
(arm) | 1,2-diacylglycerol-LD-PE pool + CDP-ethanolamine => pmet_MA-R00614 | cytosol | - | Cept1 or Selenoi | -
(No1) | 0.00017921 prot_Q8BGS7 + pmet_MA-R00614 => CMP + H+ + PE-LD pool | cytosol | - | Cept1 | -
(arm) | H2O + PE-LD pool => pmet_MA-R00642 | cytosol | - | Pld1 or Pld2 or Pld3 or Pld4 | -
(No1) | 0.00029869 prot_Q9Z280 + pmet_MA-R00642 => ethanolamine + H+ + phosphatidate-LD-PE pool | cytosol | - | Pld1 | -
(arm) | H2O + phosphatidate-LD-PE pool => pmet_MA-R00598 | cytosol | - | Lpin1 or Lpin2 or Lpin3 or Plpp1 or Plpp2 or Plpp3 or Plpp4 or Plpp5 or Plppr2 or Plppr3 or Plppr4 | -
(No1) | 7.8468e-07 prot_Q91ZP3 + pmet_MA-R00598 => 1,2-diacylglycerol-LD-PE pool + Pi | cytosol | - | Lpin1 | -
(No2) | 7.8468e-07 prot_Q99PI5 + pmet_MA-R00598 => 1,2-diacylglycerol-LD-PE pool + Pi | cytosol | - | Lpin2 | -
(No3) | 7.8468e-07 prot_Q99PI4 + pmet_MA-R00598 => 1,2-diacylglycerol-LD-PE pool + Pi | cytosol | - | Lpin3 | -
(No4) | 7.8468e-07 prot_Q61469 + pmet_MA-R00598 => 1,2-diacylglycerol-LD-PE pool + Pi | cytosol | - | Plpp1 | -
(No5) | 7.8468e-07 prot_Q9DAX2 + pmet_MA-R00598 => 1,2-diacylglycerol-LD-PE pool + Pi | cytosol | - | Plpp2 | -
(No6) | 7.8468e-07 prot_Q99JY8 + pmet_MA-R00598 => 1,2-diacylglycerol-LD-PE pool + Pi | cytosol | - | Plpp3 | -
(No7) | 7.8468e-07 prot_Q0VBU9 + pmet_MA-R00598 => 1,2-diacylglycerol-LD-PE pool + Pi | cytosol | - | Plpp4 | -
(No8) | 7.8468e-07 prot_Q3UMZ3 + pmet_MA-R00598 => 1,2-diacylglycerol-LD-PE pool + Pi | cytosol | - | Plpp5 | -
(No9) | 7.8468e-07 prot_Q8VCY8 + pmet_MA-R00598 => 1,2-diacylglycerol-LD-PE pool + Pi | cytosol | - | Plppr2 | -
(No10) | 7.8468e-07 prot_Q7TPB0 + pmet_MA-R00598 => 1,2-diacylglycerol-LD-PE pool + Pi | cytosol | - | Plppr3 | -
(No11) | 0.00023148 prot_Q7TME0 + pmet_MA-R00598 => 1,2-diacylglycerol-LD-PE pool + Pi | cytosol | - | Plppr4 | -
(No2) | 0.00029869 prot_P97813 + pmet_MA-R00642 => ethanolamine + H+ + phosphatidate-LD-PE pool | cytosol | - | Pld2 | -
(No3) | 1.1906e-07 prot_O35405 + pmet_MA-R00642 => ethanolamine + H+ + phosphatidate-LD-PE pool | cytosol | - | Pld3 | -
(No4) | 1.1906e-07 prot_Q8BG07 + pmet_MA-R00642 => ethanolamine + H+ + phosphatidate-LD-PE pool | cytosol | - | Pld4 | -
(arm) | H2O + PE-LD pool => pmet_MA-R00643 | cytosol | - | Jmjd7 or Pla2g10 or Pla2g12a or Pla2g12b or Pla2g1b or Pla2g2a or Pla2g2c or Pla2g2d or Pla2g2e or Pla2g2f or Pla2g3 or Pla2g4a or Pla2g4b or Pla2g4c or Pla2g4d or Pla2g4e or Pla2g4f or Pla2g5 or Pla2g6 or Plaat3 or Plb1 | -
(No1) | 8.3417e-09 prot_P0C872 + pmet_MA-R00643 => 1-acyl-PE pool + H+ + fatty acid pool | cytosol | - | Jmjd7 | -
(arm) | 1-acyl-PE pool + acyl-CoA pool => pmet_MA-R00644 | cytosol | - | Lpcat1 or Lpcat2 or Lpcat3 or Lpcat4 | -
(No1) | 2.8461e-06 prot_Q3TFD2 + pmet_MA-R00644 => CoA + PE-LD pool | cytosol | - | Lpcat1 | -
(No1) | PE-LD pool + SAM + 0.011574 prot_Q61907 => H+ + PE-NME-LD pool + SAH | cytosol | - | Pemt | -
(No1) | PE-NME-LD pool + SAM + 0.011574 prot_Q61907 => H+ + PPE-NME2-LD pool + SAH | cytosol | - | Pemt | -
(No1) | PPE-NME2-LD pool + SAM + 0.011574 prot_Q61907 => H+ + PC-LD pool + SAH | cytosol | - | Pemt | -
(arm) | H2O + PC-LD pool => pmet_MA-R00629 | cytosol | - | Pld1 or Pld2 or Pld3 or Pld4 or Pld6 | -
(No1) | pmet_MA-R00629 + 0.00029869 prot_Q9Z280 => choline + H+ + phosphatidate-LD-PC pool | cytosol | - | Pld1 | -
(arm) | H2O + phosphatidate-LD-PC pool => pmet_MA-R00597 | cytosol | - | Lpin1 or Lpin2 or Lpin3 or Plpp1 or Plpp2 or Plpp3 or Plpp4 or Plpp5 or Plppr2 or Plppr3 or Plppr4 | -
(No1) | 7.8468e-07 prot_Q91ZP3 + pmet_MA-R00597 => 1,2-diacylglycerol-LD-PC pool + Pi | cytosol | - | Lpin1 | -
(No2) | 7.8468e-07 prot_Q99PI5 + pmet_MA-R00597 => 1,2-diacylglycerol-LD-PC pool + Pi | cytosol | - | Lpin2 | -
(No3) | 7.8468e-07 prot_Q99PI4 + pmet_MA-R00597 => 1,2-diacylglycerol-LD-PC pool + Pi | cytosol | - | Lpin3 | -
(No4) | 7.8468e-07 prot_Q61469 + pmet_MA-R00597 => 1,2-diacylglycerol-LD-PC pool + Pi | cytosol | - | Plpp1 | -
(No5) | 7.8468e-07 prot_Q9DAX2 + pmet_MA-R00597 => 1,2-diacylglycerol-LD-PC pool + Pi | cytosol | - | Plpp2 | -
(No6) | 7.8468e-07 prot_Q99JY8 + pmet_MA-R00597 => 1,2-diacylglycerol-LD-PC pool + Pi | cytosol | - | Plpp3 | -
(No7) | 7.8468e-07 prot_Q0VBU9 + pmet_MA-R00597 => 1,2-diacylglycerol-LD-PC pool + Pi | cytosol | - | Plpp4 | -
(No8) | 7.8468e-07 prot_Q3UMZ3 + pmet_MA-R00597 => 1,2-diacylglycerol-LD-PC pool + Pi | cytosol | - | Plpp5 | -
(No9) | 7.8468e-07 prot_Q8VCY8 + pmet_MA-R00597 => 1,2-diacylglycerol-LD-PC pool + Pi | cytosol | - | Plppr2 | -
(No10) | 7.8468e-07 prot_Q7TPB0 + pmet_MA-R00597 => 1,2-diacylglycerol-LD-PC pool + Pi | cytosol | - | Plppr3 | -
(No11) | 0.00023148 prot_Q7TME0 + pmet_MA-R00597 => 1,2-diacylglycerol-LD-PC pool + Pi | cytosol | - | Plppr4 | -
(No2) | pmet_MA-R00629 + 0.00029869 prot_P97813 => choline + H+ + phosphatidate-LD-PC pool | cytosol | - | Pld2 | -
(No3) | pmet_MA-R00629 + 1.1906e-07 prot_O35405 => choline + H+ + phosphatidate-LD-PC pool | cytosol | - | Pld3 | -
(No4) | pmet_MA-R00629 + 1.1906e-07 prot_Q8BG07 => choline + H+ + phosphatidate-LD-PC pool | cytosol | - | Pld4 | -
(No5) | pmet_MA-R00629 + 1.1906e-07 prot_Q5SWZ9 => choline + H+ + phosphatidate-LD-PC pool | cytosol | - | Pld6 | -
(arm) | H2O + PC-LD pool => pmet_MA-R00630 | cytosol | - | Jmjd7 or Pla2g10 or Pla2g12a or Pla2g12b or Pla2g1b or Pla2g2a or Pla2g2c or Pla2g2d or Pla2g2e or Pla2g2f or Pla2g3 or Pla2g4a or Pla2g4b or Pla2g4c or Pla2g4d or Pla2g4e or Pla2g4f or Pla2g5 or Pla2g6 or Plaat3 or Plb1 | -
(No1) | 8.3417e-09 prot_P0C872 + pmet_MA-R00630 => 2-lysolecithin pool + H+ + fatty acid pool | cytosol | - | Jmjd7 | -
(arm) | 2-lysolecithin pool + acyl-CoA pool => pmet_MA-R00632 | cytosol | - | Lpcat1 or Lpcat2 or Lpcat3 or Lpcat4 | -
(No1) | 2.8461e-06 prot_Q3TFD2 + pmet_MA-R00632 => CoA + PC-LD pool | cytosol | - | Lpcat1 | -
(No1) | cholesterol + PC-LD pool + 7.5075e-06 prot_P16301 => 2-lysolecithin pool + cholesterol-ester pool | cytosol | - | Lcat | -
(arm) | 2-lysolecithin pool + H2O => pmet_MA-R00633 | cytosol | - | Aspg or Clcf1 or Lypla1 or Lypla2 or Pla2g15 or Pla2g4a or Plb1 or Pnpla6 or Pnpla7 or Pnpla8 | -
(No1) | 7.5075e-06 prot_A0JNU3 + pmet_MA-R00633 => H+ + sn-glycerol-3-PC + fatty acid pool | cytosol | - | Aspg | -
(No1) | H2O + sn-glycerol-3-PC + 2.9551e-07 prot_Q8C0L9 => choline + H+ + sn-glycerol-3-phosphate | cytosol | - | Gpcpd1 | -
(No1) | sn-glycerol-3-phosphate [cytosol] + ubiquinone [mitochondria] + 1.292e-06 prot_Q64521 [cytosol] => DHAP [cytosol] + ubiquinol [mitochondria] | several | - | Gpd2 | -
(No1) | DHAP + H+ + NADPH + 7.1225e-07 prot_P13707 => NADP+ + sn-glycerol-3-phosphate | cytosol | - | Gpd1 | -
(No1) | FAD + sn-glycerol-3-phosphate + 1.292e-06 prot_Q64521 => DHAP + FADH2 | cytosol | - | Gpd2 | -
(arm) | DHAP + H+ + NADH => pmet_MA-R00479 | cytosol | - | Gpd1 or Gpd1l | -
(No1) | 7.1225e-07 prot_P13707 + pmet_MA-R00479 => NAD+ + sn-glycerol-3-phosphate | cytosol | - | Gpd1 | -
Phosphatidyl-CMP: Glycerophosphate Phosphatidyltransferase (No1) | sn-glycerol-3-phosphate + CDP-diacylglycerol-CL pool + 0.00017921 prot_Q8BHF7 => CMP + H+ + PGP-CL pool | cytosol | - | Pgs1 | -
Phosphatidylglycerol Phosphate Phosphatase (Homo Sapiens) (No1) | H2O + PGP-CL pool + 1.0767e-06 prot_Q66GT5 => Pi + PG-CL pool | cytosol | - | Ptpmt1 | -
Cardiolipin Synthase (Homo Sapiens) (No1) | PG-CL pool + CDP-diacylglycerol-CL pool + 0.00017921 prot_Q80ZM8 => CL pool + CMP + H+ | cytosol | - | Crls1 | -
(reversible) (No1) | CMP + 2 H+ + sn-glycerol-3-phosphate + 1.2077e-05 prot_Q99KS6 => CDP-glycerol + H2O | cytosol | - | Adprm | -
(No1) | CDP-glycerol + H2O + 9.8853e-06 prot_Q99KS6 => CMP + 2 H+ + sn-glycerol-3-phosphate | cytosol | - | Adprm | -
(No2) | pmet_MA-R00479 + 7.1225e-07 prot_Q3ULJ0 => NAD+ + sn-glycerol-3-phosphate | cytosol | - | Gpd1l | -
Alkaline Phosphatase (No1) | DHAP + H2O + 1.2346e-07 prot_P09242 => Pi + glycerone | cytosol | - | Alpl | -
(No1) | H2O + sn-glycerol-3-PC + 4.2735e-06 prot_Q8BGN3 => glycerol + H+ + phosphocholine | cytosol | - | Enpp6 | -
(arm) | ATP + glycerol => pmet_MA-R00450 | cytosol | - | Gk or Gk2 or Gk5 | -
(No1) | 5.2214e-06 prot_P52792 + pmet_MA-R00450 => ADP + H+ + sn-glycerol-3-phosphate | cytosol | - | Gk | -
(No2) | 5.2214e-06 prot_Q9WU65 + pmet_MA-R00450 => ADP + H+ + sn-glycerol-3-phosphate | cytosol | - | Gk2 | -
(No3) | 5.2214e-06 prot_Q8BX05 + pmet_MA-R00450 => ADP + H+ + sn-glycerol-3-phosphate | cytosol | - | Gk5 | -
(No1) | H2O + phosphocholine + 0.00014029 prot_Q8R2H9 => choline + Pi | cytosol | - | Phospho1 | -
Glycerophosphocholine Phosphodiesterase (No1) | H2O + sn-glycerol-3-PC + 2.9551e-07 prot_Q8C0L9 => choline + H+ + Glycerol 2-Phosphate | cytosol | - | Gpcpd1 | -
MA-R07597 | alkyl-glycerone-3-phosphate + 2 H+ + NADPH + fatty acid pool => 2-acyl-1-alkyl-sn-glycero-3-phosphate + H2O + NADP+ | cytosol | - | - | -
(No2) | pmet_MA-R00633 + 6.4107e-08 prot_Q9QZM3 => H+ + sn-glycerol-3-PC + fatty acid pool | cytosol | - | Clcf1 | -
(No3) | pmet_MA-R00633 + 6.1728e-07 prot_P97823 => H+ + sn-glycerol-3-PC + fatty acid pool | cytosol | - | Lypla1 | -
(No4) | pmet_MA-R00633 + 6.1728e-07 prot_Q9WTL7 => H+ + sn-glycerol-3-PC + fatty acid pool | cytosol | - | Lypla2 | -
(No5) | 6.4152e-06 prot_Q8VEB4 + pmet_MA-R00633 => H+ + sn-glycerol-3-PC + fatty acid pool | cytosol | - | Pla2g15 | -
(No6) | 6.4152e-06 prot_P47713 + pmet_MA-R00633 => H+ + sn-glycerol-3-PC + fatty acid pool | cytosol | - | Pla2g4a | -
(No7) | 6.4107e-08 prot_Q3TTY0 + pmet_MA-R00633 => H+ + sn-glycerol-3-PC + fatty acid pool | cytosol | - | Plb1 | -
(No8) | pmet_MA-R00633 + 1.1906e-07 prot_Q3TRM4 => H+ + sn-glycerol-3-PC + fatty acid pool | cytosol | - | Pnpla6 | -
(No9) | pmet_MA-R00633 + 1.1906e-07 prot_A2AJ88 => H+ + sn-glycerol-3-PC + fatty acid pool | cytosol | - | Pnpla7 | -
(No10) | pmet_MA-R00633 + 1.1906e-07 prot_Q8K1N1 => H+ + sn-glycerol-3-PC + fatty acid pool | cytosol | - | Pnpla8 | -
(No2) | 2.8461e-06 prot_Q8BYI6 + pmet_MA-R00632 => CoA + PC-LD pool | cytosol | - | Lpcat2 | -
(No3) | 2.8461e-06 prot_Q91V01 + pmet_MA-R00632 => CoA + PC-LD pool | cytosol | - | Lpcat3 | -
(No4) | 2.8461e-06 prot_Q8R3I2 + pmet_MA-R00632 => CoA + PC-LD pool | cytosol | - | Lpcat4 | -
(No2) | 6.4152e-06 prot_Q9QXX3 + pmet_MA-R00630 => 2-lysolecithin pool + H+ + fatty acid pool | cytosol | - | Pla2g10 | -
(No3) | 6.4152e-06 prot_Q9EPR2 + pmet_MA-R00630 => 2-lysolecithin pool + H+ + fatty acid pool | cytosol | - | Pla2g12a | -
(No4) | 6.4107e-08 prot_Q99P27 + pmet_MA-R00630 => 2-lysolecithin pool + H+ + fatty acid pool | cytosol | - | Pla2g12b | -
(No5) | 6.4152e-06 prot_Q9Z0Y2 + pmet_MA-R00630 => 2-lysolecithin pool + H+ + fatty acid pool | cytosol | - | Pla2g1b | -
(No6) | 6.4152e-06 prot_P31482 + pmet_MA-R00630 => 2-lysolecithin pool + H+ + fatty acid pool | cytosol | - | Pla2g2a | -
(No7) | 6.4152e-06 prot_P48076 + pmet_MA-R00630 => 2-lysolecithin pool + H+ + fatty acid pool | cytosol | - | Pla2g2c | -
(No8) | 6.4152e-06 prot_Q9WVF6 + pmet_MA-R00630 => 2-lysolecithin pool + H+ + fatty acid pool | cytosol | - | Pla2g2d | -
(No9) | 6.4152e-06 prot_Q9QUL3 + pmet_MA-R00630 => 2-lysolecithin pool + H+ + fatty acid pool | cytosol | - | Pla2g2e | -
(No10) | 6.4152e-06 prot_Q9QZT4 + pmet_MA-R00630 => 2-lysolecithin pool + H+ + fatty acid pool | cytosol | - | Pla2g2f | -
(No11) | 6.4152e-06 prot_Q8BZT7 + pmet_MA-R00630 => 2-lysolecithin pool + H+ + fatty acid pool | cytosol | - | Pla2g3 | -
(No12) | 6.4152e-06 prot_P47713 + pmet_MA-R00630 => 2-lysolecithin pool + H+ + fatty acid pool | cytosol | - | Pla2g4a | -
(No13) | 6.4152e-06 prot_P0C871 + pmet_MA-R00630 => 2-lysolecithin pool + H+ + fatty acid pool | cytosol | - | Pla2g4b | -
(No14) | 6.4152e-06 prot_Q64GA5 + pmet_MA-R00630 => 2-lysolecithin pool + H+ + fatty acid pool | cytosol | - | Pla2g4c | -
(No15) | 6.4152e-06 prot_Q50L43 + pmet_MA-R00630 => 2-lysolecithin pool + H+ + fatty acid pool | cytosol | - | Pla2g4d | -
(No16) | 6.4152e-06 prot_Q50L42 + pmet_MA-R00630 => 2-lysolecithin pool + H+ + fatty acid pool | cytosol | - | Pla2g4e | -
(No17) | 6.4152e-06 prot_Q50L41 + pmet_MA-R00630 => 2-lysolecithin pool + H+ + fatty acid pool | cytosol | - | Pla2g4f | -
(No18) | 6.4152e-06 prot_P97391 + pmet_MA-R00630 => 2-lysolecithin pool + H+ + fatty acid pool | cytosol | - | Pla2g5 | -
(No19) | 6.4152e-06 prot_P97819 + pmet_MA-R00630 => 2-lysolecithin pool + H+ + fatty acid pool | cytosol | - | Pla2g6 | -
(No20) | 6.4152e-06 prot_Q8R3U1 + pmet_MA-R00630 => 2-lysolecithin pool + H+ + fatty acid pool | cytosol | - | Plaat3 | -
(No21) | 6.4107e-08 prot_Q3TTY0 + pmet_MA-R00630 => 2-lysolecithin pool + H+ + fatty acid pool | cytosol | - | Plb1 | -
(No2) | 2.8461e-06 prot_Q8BYI6 + pmet_MA-R00644 => CoA + PE-LD pool | cytosol | - | Lpcat2 | -
(No3) | 2.8461e-06 prot_Q91V01 + pmet_MA-R00644 => CoA + PE-LD pool | cytosol | - | Lpcat3 | -
(No4) | 2.8461e-06 prot_Q8R3I2 + pmet_MA-R00644 => CoA + PE-LD pool | cytosol | - | Lpcat4 | -
(arm) | 1-acyl-PE pool + H2O => pmet_MA-R00645 | cytosol | - | Aspg or Clcf1 or Lypla1 or Lypla2 or Pla2g15 or Pla2g4a or Plb1 or Pnpla6 or Pnpla7 or Pnpla8 | -
(No1) | 7.5075e-06 prot_A0JNU3 + pmet_MA-R00645 => H+ + sn-glycerol-3-PE + fatty acid pool | cytosol | - | Aspg | -
(No1) | H2O + sn-glycerol-3-PE + 2.9551e-07 prot_Q8C0L9 => ethanolamine + H+ + sn-glycerol-3-phosphate | cytosol | - | Gpcpd1 | -
(No2) | 6.4107e-08 prot_Q9QZM3 + pmet_MA-R00645 => H+ + sn-glycerol-3-PE + fatty acid pool | cytosol | - | Clcf1 | -
(No3) | 6.1728e-07 prot_P97823 + pmet_MA-R00645 => H+ + sn-glycerol-3-PE + fatty acid pool | cytosol | - | Lypla1 | -
(No4) | 6.1728e-07 prot_Q9WTL7 + pmet_MA-R00645 => H+ + sn-glycerol-3-PE + fatty acid pool | cytosol | - | Lypla2 | -
(No5) | 6.4152e-06 prot_Q8VEB4 + pmet_MA-R00645 => H+ + sn-glycerol-3-PE + fatty acid pool | cytosol | - | Pla2g15 | -
(No6) | 6.4152e-06 prot_P47713 + pmet_MA-R00645 => H+ + sn-glycerol-3-PE + fatty acid pool | cytosol | - | Pla2g4a | -
(No7) | 6.4107e-08 prot_Q3TTY0 + pmet_MA-R00645 => H+ + sn-glycerol-3-PE + fatty acid pool | cytosol | - | Plb1 | -
(No8) | 1.1906e-07 prot_Q3TRM4 + pmet_MA-R00645 => H+ + sn-glycerol-3-PE + fatty acid pool | cytosol | - | Pnpla6 | -
(No9) | 1.1906e-07 prot_A2AJ88 + pmet_MA-R00645 => H+ + sn-glycerol-3-PE + fatty acid pool | cytosol | - | Pnpla7 | -
(No10) | 1.1906e-07 prot_Q8K1N1 + pmet_MA-R00645 => H+ + sn-glycerol-3-PE + fatty acid pool | cytosol | - | Pnpla8 | -
(No2) | 6.4152e-06 prot_Q9QXX3 + pmet_MA-R00643 => 1-acyl-PE pool + H+ + fatty acid pool | cytosol | - | Pla2g10 | -
(No3) | 6.4152e-06 prot_Q9EPR2 + pmet_MA-R00643 => 1-acyl-PE pool + H+ + fatty acid pool | cytosol | - | Pla2g12a | -
(No4) | 6.4107e-08 prot_Q99P27 + pmet_MA-R00643 => 1-acyl-PE pool + H+ + fatty acid pool | cytosol | - | Pla2g12b | -
(No5) | 6.4152e-06 prot_Q9Z0Y2 + pmet_MA-R00643 => 1-acyl-PE pool + H+ + fatty acid pool | cytosol | - | Pla2g1b | -
(No6) | 6.4152e-06 prot_P31482 + pmet_MA-R00643 => 1-acyl-PE pool + H+ + fatty acid pool | cytosol | - | Pla2g2a | -
(No7) | 6.4152e-06 prot_P48076 + pmet_MA-R00643 => 1-acyl-PE pool + H+ + fatty acid pool | cytosol | - | Pla2g2c | -
(No8) | 6.4152e-06 prot_Q9WVF6 + pmet_MA-R00643 => 1-acyl-PE pool + H+ + fatty acid pool | cytosol | - | Pla2g2d | -
(No9) | 6.4152e-06 prot_Q9QUL3 + pmet_MA-R00643 => 1-acyl-PE pool + H+ + fatty acid pool | cytosol | - | Pla2g2e | -
(No10) | 6.4152e-06 prot_Q9QZT4 + pmet_MA-R00643 => 1-acyl-PE pool + H+ + fatty acid pool | cytosol | - | Pla2g2f | -
(No11) | 6.4152e-06 prot_Q8BZT7 + pmet_MA-R00643 => 1-acyl-PE pool + H+ + fatty acid pool | cytosol | - | Pla2g3 | -
(No12) | 6.4152e-06 prot_P47713 + pmet_MA-R00643 => 1-acyl-PE pool + H+ + fatty acid pool | cytosol | - | Pla2g4a | -
(No13) | 6.4152e-06 prot_P0C871 + pmet_MA-R00643 => 1-acyl-PE pool + H+ + fatty acid pool | cytosol | - | Pla2g4b | -
(No14) | 6.4152e-06 prot_Q64GA5 + pmet_MA-R00643 => 1-acyl-PE pool + H+ + fatty acid pool | cytosol | - | Pla2g4c | -
(No15) | 6.4152e-06 prot_Q50L43 + pmet_MA-R00643 => 1-acyl-PE pool + H+ + fatty acid pool | cytosol | - | Pla2g4d | -
(No16) | 6.4152e-06 prot_Q50L42 + pmet_MA-R00643 => 1-acyl-PE pool + H+ + fatty acid pool | cytosol | - | Pla2g4e | -
(No17) | 6.4152e-06 prot_Q50L41 + pmet_MA-R00643 => 1-acyl-PE pool + H+ + fatty acid pool | cytosol | - | Pla2g4f | -
(No18) | 6.4152e-06 prot_P97391 + pmet_MA-R00643 => 1-acyl-PE pool + H+ + fatty acid pool | cytosol | - | Pla2g5 | -
(No19) | 6.4152e-06 prot_P97819 + pmet_MA-R00643 => 1-acyl-PE pool + H+ + fatty acid pool | cytosol | - | Pla2g6 | -
(No20) | 6.4152e-06 prot_Q8R3U1 + pmet_MA-R00643 => 1-acyl-PE pool + H+ + fatty acid pool | cytosol | - | Plaat3 | -
(No21) | 6.4107e-08 prot_Q3TTY0 + pmet_MA-R00643 => 1-acyl-PE pool + H+ + fatty acid pool | cytosol | - | Plb1 | -
(No2) | 0.00017921 prot_Q80TA1 + pmet_MA-R00614 => CMP + H+ + PE-LD pool | cytosol | - | Selenoi | -
(arm) | 1,2-diacylglycerol-LD-PS pool + CDP-ethanolamine => pmet_MA-R00615 | cytosol | - | Cept1 or Selenoi | -
(No1) | 0.00017921 prot_Q8BGS7 + pmet_MA-R00615 => CMP + H+ + PE-PS-LD pool | cytosol | - | Cept1 | -
(No1) | CO2 + PE-PS-LD pool + 1.462e-05 prot_Q8BSF4 => H+ + PS-LD pool | cytosol | - | Pisd | -
(arm) | H2O + PS-LD pool => pmet_MA-R00660 | cytosol | - | Pld1 or Pld2 or Pld3 or Pld4 | -
(No1) | 0.00029869 prot_Q9Z280 + pmet_MA-R00660 => H+ + phosphatidate-LD-PS pool + serine | cytosol | - | Pld1 | -
(arm) | H2O + phosphatidate-LD-PS pool => pmet_MA-R00599 | cytosol | - | Lpin1 or Lpin2 or Lpin3 or Plpp1 or Plpp2 or Plpp3 or Plpp4 or Plpp5 or Plppr2 or Plppr3 or Plppr4 | -
(No1) | 7.8468e-07 prot_Q91ZP3 + pmet_MA-R00599 => 1,2-diacylglycerol-LD-PS pool + Pi | cytosol | - | Lpin1 | -
(No2) | 7.8468e-07 prot_Q99PI5 + pmet_MA-R00599 => 1,2-diacylglycerol-LD-PS pool + Pi | cytosol | - | Lpin2 | -
(No3) | 7.8468e-07 prot_Q99PI4 + pmet_MA-R00599 => 1,2-diacylglycerol-LD-PS pool + Pi | cytosol | - | Lpin3 | -
(No4) | 7.8468e-07 prot_Q61469 + pmet_MA-R00599 => 1,2-diacylglycerol-LD-PS pool + Pi | cytosol | - | Plpp1 | -
(No5) | 7.8468e-07 prot_Q9DAX2 + pmet_MA-R00599 => 1,2-diacylglycerol-LD-PS pool + Pi | cytosol | - | Plpp2 | -
(No6) | 7.8468e-07 prot_Q99JY8 + pmet_MA-R00599 => 1,2-diacylglycerol-LD-PS pool + Pi | cytosol | - | Plpp3 | -
(No7) | 7.8468e-07 prot_Q0VBU9 + pmet_MA-R00599 => 1,2-diacylglycerol-LD-PS pool + Pi | cytosol | - | Plpp4 | -
(No8) | 7.8468e-07 prot_Q3UMZ3 + pmet_MA-R00599 => 1,2-diacylglycerol-LD-PS pool + Pi | cytosol | - | Plpp5 | -
(No9) | 7.8468e-07 prot_Q8VCY8 + pmet_MA-R00599 => 1,2-diacylglycerol-LD-PS pool + Pi | cytosol | - | Plppr2 | -
(No10) | 7.8468e-07 prot_Q7TPB0 + pmet_MA-R00599 => 1,2-diacylglycerol-LD-PS pool + Pi | cytosol | - | Plppr3 | -
(No11) | 0.00023148 prot_Q7TME0 + pmet_MA-R00599 => 1,2-diacylglycerol-LD-PS pool + Pi | cytosol | - | Plppr4 | -
(No2) | 0.00029869 prot_P97813 + pmet_MA-R00660 => H+ + phosphatidate-LD-PS pool + serine | cytosol | - | Pld2 | -
(No3) | 1.1906e-07 prot_O35405 + pmet_MA-R00660 => H+ + phosphatidate-LD-PS pool + serine | cytosol | - | Pld3 | -
(No4) | 1.1906e-07 prot_Q8BG07 + pmet_MA-R00660 => H+ + phosphatidate-LD-PS pool + serine | cytosol | - | Pld4 | -
(No2) | 0.00017921 prot_Q80TA1 + pmet_MA-R00615 => CMP + H+ + PE-PS-LD pool | cytosol | - | Selenoi | -
(No1) | ethanolamine-phosphate + SAM + 0.00046296 prot_Q9DBG1 => H+ + N-methylethanolamine-phosphate + SAH | cytosol | - | Cyp27a1 | -
(No1) | N-methylethanolamine-phosphate + SAM + 0.00046296 prot_Q9DBG1 => 2 H+ + phosphodimethylethanolamine + SAH | cytosol | - | Cyp27a1 | -
(No1) | phosphodimethylethanolamine + SAM + 0.00046296 prot_Q9DBG1 => phosphocholine + SAH | cytosol | - | Cyp27a1 | -
(No2) | 5.1071e-06 prot_O55229 + pmet_MA-R00648 => ADP + ethanolamine-phosphate + H+ | cytosol | - | Chkb | -
(No3) | pmet_MA-R00648 + 1.7361 prot_Q9D4V0 => ADP + ethanolamine-phosphate + H+ | cytosol | - | Etnk1 | -
(No4) | pmet_MA-R00648 + 1.7361 prot_A7MCT6 => ADP + ethanolamine-phosphate + H+ | cytosol | - | Etnk2 | -
(No2) | 0.00017921 prot_Q8C025 + pmet_MA-R00625 => CMP + H+ + PC-LD pool | cytosol | - | Chpt1 | -
(No2) | pmet_MA-R00638 + 8.3417e-06 prot_Q811Q9 => CDP-choline + PPi | cytosol | - | Pcyt1b | -
(No2) | pmet_MA-R00636 + 3.6155e-06 prot_O55229 => ADP + H+ + phosphocholine | cytosol | - | Chkb | -
(No2) | pmet_MA-R00641 + 1.9384e-07 prot_Q03311 => acetate + choline + H+ | cytosol | - | Bche | -
(arm) | 1-organyl-2-lyso-sn-glycero-3-phosphocholine + acetyl-CoA => pmet_MA-R07613 | cytosol | - | Lpcat1 or Lpcat2 | -
(No1) | 2.8461e-06 prot_Q3TFD2 + pmet_MA-R07613 => 2-acetyl-1-alkyl-sn-glycero-3-phosphocholine + CoA | cytosol | - | Lpcat1 | -
(arm) | 2-acetyl-1-alkyl-sn-glycero-3-phosphocholine + H2O => pmet_MA-R07611 | cytosol | - | Aspg or Pafah1b1 or Pafah1b2 or Pafah1b3 or Pafah2 | -
(No1) | 7.5075e-06 prot_A0JNU3 + pmet_MA-R07611 => 1-organyl-2-lyso-sn-glycero-3-phosphocholine + acetate + H+ | cytosol | - | Aspg | -
(No2) | pmet_MA-R07611 + 7.5075e-06 prot_P63005 => 1-organyl-2-lyso-sn-glycero-3-phosphocholine + acetate + H+ | cytosol | - | Pafah1b1 | -
(No3) | pmet_MA-R07611 + 7.5075e-06 prot_Q61206 => 1-organyl-2-lyso-sn-glycero-3-phosphocholine + acetate + H+ | cytosol | - | Pafah1b2 | -
(No4) | pmet_MA-R07611 + 7.5075e-06 prot_Q61205 => 1-organyl-2-lyso-sn-glycero-3-phosphocholine + acetate + H+ | cytosol | - | Pafah1b3 | -
(No5) | pmet_MA-R07611 + 7.5075e-06 prot_Q8VDG7 => 1-organyl-2-lyso-sn-glycero-3-phosphocholine + acetate + H+ | cytosol | - | Pafah2 | -
(arm) | 2-acetyl-1-alkyl-sn-glycero-3-phosphocholine + H2O => pmet_MA-R08518 | cytosol | - | Aspg or Pafah1b1 or Pafah1b2 or Pafah1b3 or Pafah2 | -
(No1) | 7.5075e-06 prot_A0JNU3 + pmet_MA-R08518 => 1-alkyl-2-lysoglycerol-3-phosphocholine + acetate + H+ | cytosol | - | Aspg | -
(arm) | 1-alkyl-2-lysoglycerol-3-phosphocholine + acetyl-CoA => pmet_MA-R08521 | cytosol | - | Lpcat1 or Lpcat2 or Lpcat4 | -
(No1) | 2.8461e-06 prot_Q3TFD2 + pmet_MA-R08521 => 2-acetyl-1-alkyl-sn-glycero-3-phosphocholine + CoA | cytosol | - | Lpcat1 | -
(No2) | 2.8461e-06 prot_Q8BYI6 + pmet_MA-R08521 => 2-acetyl-1-alkyl-sn-glycero-3-phosphocholine + CoA | cytosol | - | Lpcat2 | -
(No3) | 2.8461e-06 prot_Q8R3I2 + pmet_MA-R08521 => 2-acetyl-1-alkyl-sn-glycero-3-phosphocholine + CoA | cytosol | - | Lpcat4 | -
(No2) | 7.5075e-06 prot_P63005 + pmet_MA-R08518 => 1-alkyl-2-lysoglycerol-3-phosphocholine + acetate + H+ | cytosol | - | Pafah1b1 | -
(No3) | 7.5075e-06 prot_Q61206 + pmet_MA-R08518 => 1-alkyl-2-lysoglycerol-3-phosphocholine + acetate + H+ | cytosol | - | Pafah1b2 | -
(No4) | 7.5075e-06 prot_Q61205 + pmet_MA-R08518 => 1-alkyl-2-lysoglycerol-3-phosphocholine + acetate + H+ | cytosol | - | Pafah1b3 | -
(No5) | 7.5075e-06 prot_Q8VDG7 + pmet_MA-R08518 => 1-alkyl-2-lysoglycerol-3-phosphocholine + acetate + H+ | cytosol | - | Pafah2 | -
(No2) | 2.8461e-06 prot_Q8BYI6 + pmet_MA-R07613 => 2-acetyl-1-alkyl-sn-glycero-3-phosphocholine + CoA | cytosol | - | Lpcat2 | -